Purine and Pyrimidine Biosynthesis in an organism or community that the file does not name
Subsystem of NdisplodereJUm2807 (maureencarey/paradigm), a genome-scale metabolic model of an organism or community that the file does not name. It holds 5 reactions and 5 genes.
The model file names no subsystems; reactions are grouped by the subsystem or pathway that their identifiers have in BiGG, VMH, KEGG or MetaCyc, so a group may be only a fragment of its pathway.

1. CTP synthase (glutamine), EC 6.3.4.2
   ATP + L-Glutamine + H2O + UTP -> ADP + CTP + L-Glutamate + 2 H+ + Phosphate  (cytoplasm)
   Genes: NEDG_00248-t36_1-p1

2. Guanylate kinase  GMPdATP, EC 2.7.4.8
   DATP + GMP -> DADP + GDP  (cytoplasm)
   Genes: NEDG_00597-t36_1-p1

3. YUMP synthetase
   Alpha-D-Ribose 5-phosphate + Uracil -> H2O + Pseudouridine 5 phosphate C9H11N2O9P  (cytoplasm)
   Genes: NEDG_00158-t36_1-p1 or NEDG_01603-t36_1-p1 or NEDG_01878-t36_1-p1

4. Adenylosuccinate synthase, EC 6.3.4.4
   L-Aspartate + GTP + IMP -> N6-(1,2-Dicarboxyethyl)-AMP + GDP + 2 H+ + Phosphate  (cytoplasm)

5. Adenylsuccinate lyase, EC 4.3.2.2
   N6-(1,2-Dicarboxyethyl)-AMP <-> AMP + Fumarate  (cytoplasm)

Genes: NEDG_00248-t36_1-p1, NEDG_00597-t36_1-p1, NEDG_00158-t36_1-p1, NEDG_01603-t36_1-p1, NEDG_01878-t36_1-p1